One subsystem of Escherichia coli str. K-12 substr. MG1655 merged with RP_model_1_1 (brsynth/rptools), a genome-scale metabolic model of Escherichia coli K-12: 4 reactions and 4 genes.
The model file names no subsystems; reactions are grouped by the subsystem or pathway that their identifiers have in BiGG, VMH, KEGG or MetaCyc, so a group may be only a fragment of its pathway.

1. R20F27F8B, EC 5.1.1.1
   D-alanine <=> L-alanine  (cytoplasm)
   Genes: ALR1_ECOLI or ALR2_ECOLI

2. R98D4EF19, EC 2.6.1.2
   2-oxoglutarate + L-alanine <=> pyruvate + L-glutamate  (cytoplasm)

3. R16FBD0E6, EC 2.6.1.42, 2.6.1.6
   L-valine + 2-oxoglutarate <=> 3-methyl-2-oxobutanoate + L-glutamate  (cytoplasm)
   Genes: ILVE_ECOLI

4. RF6DE0874, EC 2.6.1.66
   3-methyl-2-oxobutanoate + L-alanine => L-valine + pyruvate  (cytoplasm)
   Genes: AVTA_ECOLI

Subsystem: seed:Alanine biosynthesis/Cysteine to L Alanine